# Cardiolipin Biosynthesis CL(15:1(9Z)/15:1(11Z)/16:1(9Z)/18:1(11Z)) (SMP0011297, PW012155)

Organism: Saccharomyces cerevisiae
Category: Metabolic

## Steps
1. Hydrogen Ion + Glycerone phosphate + NADPH => NADP + Glycerol 3-phosphate
2. (2E)-Hexadecenoyl-CoA + Glycerol 3-phosphate => Coenzyme A + 1-palmitoylglycerol 3-phosphate; catalyst: Glycerol-3-phosphate O-acyltransferase (GPT2, SCT1)
3. Palmityl-CoA + 1-palmitoylglycerol 3-phosphate => Coenzyme A + PA(15:1(9Z)/15:1(11Z)); catalyst: oleoyl-CoA: lysophosphatidate acyltransferase (LOA1, ALE1, TGL4, SLC1, TGL5)
4. Transport: PA(15:1(9Z)/15:1(11Z)) [Mitochondrial Outer Membrane] => PA(15:1(9Z)/15:1(11Z)) [Inner Membrane]; transporter: Ups1/Mdm35p heterodimer (UPS1, MDM35)
5. Transport: PA(15:1(9Z)/15:1(11Z)) [Endoplasmic Reticulum] => PA(15:1(9Z)/15:1(11Z)) [Mitochondrial Outer Membrane]; transporter: ERMES COMPLEX (MMM1, MDM12, MDM10, MDM34)
6. PA(15:1(9Z)/15:1(11Z)) + Cytidine triphosphate + Hydrogen Ion => CDP-DG(15:1(9Z)/15:1(11Z)) + Pyrophosphate; catalyst: Phosphatidate cytidylyltransferase (CDS1, TAM41); EC 2.7.7.41
7. CDP-DG(15:1(9Z)/15:1(11Z)) + Glycerol 3-phosphate => Cytidine monophosphate + Hydrogen Ion + PGP(15:1(9Z)/15:1(11Z)); catalyst: CDP-diacylglycerol--glycerol-3-phosphate 3-phosphatidyltransferase (PGS1); EC 2.7.8.5
8. Water + PGP(15:1(9Z)/15:1(11Z)) => PG(15:1(9Z)/15:1(11Z)) + Phosphate; catalyst: Phosphatidylglycerophosphatase GEP4, mitochondrial (GEP4); EC 3.1.3.27
9. PG(15:1(9Z)/15:1(11Z)) + CDP-DG(16:1(9Z)/18:1(11Z)) => Cytidine monophosphate + CL(15:1(9Z)/15:1(11Z)/16:1(9Z)/18:1(11Z)) + Hydrogen Ion; catalyst: Cardiolipin synthase (CMP-forming) (CRD1); EC 2.7.8.41
10. CL(15:1(9Z)/15:1(11Z)/16:1(9Z)/18:1(11Z)) => CL(15:1(9Z)/15:1(11Z)/16:1(9Z)/18:1(11Z)) (the change is not specified)
11. CL(15:1(9Z)/15:1(11Z)/16:1(9Z)/18:1(11Z)) => 1-MLCL(0:0/16:0/16:0/16:0); catalyst: lipase Cldp1 (CENPK1137D_3078)
12. 1-MLCL(0:0/16:0/16:0/16:0) => 2-MLCL(16:0/16:0/16:0/0:0)
13. 2-MLCL(16:0/16:0/16:0/0:0) => 2-MLCL(16:0/16:0/16:0/0:0) (the change is not specified)
14. 2-MLCL(16:0/16:0/16:0/0:0) => CL(15:1(9Z)/15:1(11Z)/16:1(9Z)/18:1(11Z)); catalyst: transacylase Taz1p (CENPK1137D_1833)

## Proteins
Glycerol-3-phosphate O-acyltransferase 2 (GPT2, P36148); Glycerol-3-phosphate O-acyltransferase 1 (SCT1, P32784); acyl-CoA:lyso-phospholipid acyltransferase (ALE1, Q08548); Probable 1-acyl-sn-glycerol-3-phosphate acyltransferase (SLC1, P33333); Lipase 4 (TGL4, P36165); Lysophosphatidic acid:oleoyl-CoA acyltransferase 1 (LOA1, Q06508); Lipase 5 (TGL5, Q12043); CDP-diacylglycerol--glycerol-3-phosphate 3-phosphatidyltransferase (PGS1, P25578); Phosphatidate cytidylyltransferase, mitochondrial (TAM41, P53230); Phosphatidylglycerophosphatase GEP4, mitochondrial (GEP4, P38812); Protein UPS1, mitochondrial (UPS1, Q05776); Mitochondrial distribution and morphology protein 34 (MDM34, P53083); Phosphatidate cytidylyltransferase (CDS1, P38221); Mitochondrial distribution and morphology protein 35 (MDM35, O60200); Maintenance of mitochondrial morphology protein 1 (MMM1, P41800); Mitochondrial distribution and morphology protein 10 (MDM10, P18409); Mitochondrial distribution and morphology protein 12 (MDM12, Q92328); Cardiolipin synthase (CMP-forming) (CRD1, Q07560); lipase Cldp1 (CENPK1137D_3078, N1P9W4); transacylase Taz1p (CENPK1137D_1833, N1NWI7)

## Metabolites
(2E)-Hexadecenoyl-CoA; 1-MLCL(0:0/16:0/16:0/16:0); 1-palmitoylglycerol 3-phosphate; 2-MLCL(16:0/16:0/16:0/0:0); CDP-DG(15:1(9Z)/15:1(11Z)); CDP-DG(16:1(9Z)/18:1(11Z)); CL(15:1(9Z)/15:1(11Z)/16:1(9Z)/18:1(11Z)); Coenzyme A; Cytidine monophosphate; Cytidine triphosphate; Glycerol 3-phosphate; Glycerone phosphate; Hydrogen Ion; NADP; NADPH; PA(15:1(9Z)/15:1(11Z)); PG(15:1(9Z)/15:1(11Z)); PGP(15:1(9Z)/15:1(11Z)); Palmityl-CoA; Phosphate; Pyrophosphate; Water

## Summary
The biosynthesis of cardiolipin (CL) begins in the endoplasmic reticulum. Glycerone phosphate interacts with an NADPH resulting in the release of NADP and glycerol 3-phosphate. Glycerol 3-phosphate reacts with glycerol-3-phosphate O-acyltransferase resulting in the release of 1-acyl-sn-glycerol 3-phosphate (lysophosphatidic acid or LysoPA). The resulting compound reacts with an acyl-CoA via lysophosphatidate acyltransferase, resulting in the release of a phosphatidic acid (PA or 1,2-diacyl-sn-glycerol 3-phosphate). Phosphatidic acid is transported to the mitochondrial outer membrane. Once in, it gets transported into the mitochondrial inner membrane. The phosphatidic acid reacts with cytidine triphosphate through a phosphatidate cytidyltransferase resulting in the release of a CDP-diacylglycerol (CDP-DG). The resulting compound reacts with a glycerol 3-phosphate through a CDP-diacylglycerol-glycerol-3-phosphate 3-phosphatidyltransferase resulting in the release of cytidine monophosphate and phosphatidylglycerophosphate (PGP). PGP reacts with phosphatidylglycerophosphatase GEP4 resulting in the release of phosphatidylglycerol (PG). PG reacts with a CDP-DG through a cardiolipin synthase resulting in the release of CL and cytidine monophosphate. Cardiolipin remodelling begins with the removal of an acyl chain to form 1-monolysocardiolipin (1-MLCL) via the lipase Cld1p. This is followed by the enzyme Taz1p transferring an acyl chain from a phospholipid (e.g. phosphatidylcholine) to reform cardiolipin.